Inositol phosphate metabolism in Companilactobacillus nodensis DSM 19682 = JCM 14932 = NBRC 107160
Subsystem of Lactobacillus nodensis DSM 19682 = JCM 14932 = NBRC 107160 (Tjmoutinho/Lactobacillus), a genome-scale metabolic model of Companilactobacillus nodensis DSM 19682 = JCM 14932 = NBRC 107160. It holds 6 reactions and 6 genes.
The model file names no subsystems; reactions are grouped by the subsystem or pathway that their identifiers have in BiGG, VMH, KEGG or MetaCyc, so a group may be only a fragment of its pathway.

1. 1D-myo-Inositol 1-phosphate phosphohydrolase, EC 3.1.3.25
   H2O + Inositol 1-phosphate -> Phosphate + L-Inositol  (cytosol)
   Genes: 1423775_._5_._peg_._650

2. ATP:1D-myo-inositol-1,3,4,6-tetrakisphosphate 5-phosphotransferase, EC 2.7.1.140
   ATP + Inositol 1,3,4,6-tetrakisphosphate <-> ADP + Inositol 1,3,4,5,6-pentakisphosphate  (cytosol)
   Genes: 1423775_._5_._peg_._1968 or 1423775_._5_._peg_._715

3. 1D-myo-Inositol 4-phosphate phosphohydrolase, EC 3.1.3.25
   H2O + Inositol 4-phosphate -> Phosphate + L-Inositol  (cytosol)
   Genes: 1423775_._5_._peg_._650

4. 2,4,6/3,5-Pentahydroxycyclohexanone hydro-lyase, EC 4.2.1.44
   2-Inosose -> H2O + DKDI  (cytosol)
   Genes: 1423775_._5_._peg_._1008

5. 3D-(3,5/4)-Trihydroxycyclohexane-1,2-dione acylhydrolase (decyclizing), EC 3.7.1.-, 3.7.1.22
   H2O + DKDI -> H+ + 5-Deoxy glucuronic acid  (cytosol)
   Genes: 1423775_._5_._peg_._1010

6. 5-Deoxy-glucuranate isomerase, EC 5.3.1.-
   5-Deoxy glucuronic acid <-> DKH  (cytosol)
   Genes: 1423775_._5_._peg_._1012